P. vulgatus H1 (complicatedZ/CGP): Citrate cycle (TCA cycle)
Organism: an organism or community that the file does not name
9 reactions and 13 genes.
The model file names no subsystems; reactions are grouped by the subsystem or pathway that their identifiers have in BiGG, VMH, KEGG or MetaCyc, so a group may be only a fragment of its pathway.

- ATP + Pyruvate + H2CO3 → ADP + Phosphate + Oxaloacetate + H+ in the cytosol. Pyruvate:carbon-dioxide ligase (ADP-forming) (EC 6.4.1.1), encoded by LICJLMOO_01975.
- NAD + L-Malate ⇌ NADH + Oxaloacetate + H+ in the cytosol. (S)-malate:NAD+ oxidoreductase (EC 1.1.1.299, 1.1.1.37), encoded by LICJLMOO_02532 or LICJLMOO_03127.
- H2O + Acetyl-CoA + Oxaloacetate → CoA + H+ + Citrate in the cytosol. acetyl-CoA:oxaloacetate C-acetyltransferase (thioester-hydrolysing) (EC 2.3.3.1, 2.3.3.16, 2.3.3.3), encoded by LICJLMOO_01043.
- Citrate ⇌ H2O + cis-Aconitate in the cytosol. citrate hydro-lyase (cis-aconitate-forming) (EC 4.2.1.3, 4.2.1.4), encoded by LICJLMOO_01041.
- Isocitrate ⇌ H2O + cis-Aconitate in the cytosol. isocitrate hydro-lyase (cis-aconitate-forming) (EC 4.2.1.3), encoded by LICJLMOO_01041.
- L-Malate ⇌ H2O + Fumarate in the cytosol. (S)-malate hydro-lyase (fumarate-forming) (EC 4.2.1.2), encoded by LICJLMOO_00940.
- NADP + Isocitrate ⇌ NADPH + H+ + Oxalosuccinate in the cytosol. Isocitrate:NADP+ oxidoreductase (decarboxylating) (EC 1.1.1.42), encoded by LICJLMOO_01042.
- H+ + Oxalosuccinate → CO2 + 2-Oxoglutarate in the cytosol. oxalosuccinate carboxy-lyase (2-oxoglutarate-forming) (EC 1.1.1.42, 4.1.1.-), encoded by LICJLMOO_01042.
- CoA + 2-Oxoglutarate + 2 Oxidizedferredoxin → CO2 + H+ + Succinyl-CoA + 2 Reducedferredoxin in the cytosol. 2-oxoglutarate:ferredoxin oxidoreductase (decarboxylating) (EC 1.2.7.3), encoded by LICJLMOO_01331 or LICJLMOO_00877 or LICJLMOO_01329 or LICJLMOO_00876 or LICJLMOO_01332 or LICJLMOO_00876 or LICJLMOO_01328.